# beta-Lactam resistance - Streptococcus thermophilus JIM 8232
KEGG pathway stu01501
Organism: Streptococcus thermophilus JIM 8232 (Prokaryotes > Bacteria > Bacilli > Streptococcus)
The steps and any description are KEGG's general ones. This genome's genes are matched to them by orthology.
Only part of this genome's gene assignments is listed here.
Class: Human Diseases > Drug resistance: antimicrobial

The beta-lactam antibiotics are the most widely used group of antibiotics, which exert their effect by interfering with the structural crosslinking of peptidoglycans in bacterial cell walls. Over the past decades, a rapid increase in the number of beta-lactam-resistant clinical isolates is observed. Bacterial resistance to beta-lactam antibiotics can be achieved by any of the following strategies: producing inactivating enzymes called beta-lactamases, altering the beta-lactam targets of penicillin-binding proteins (PBPs), reducing transport of beta-lactams into the periplasmic space via changes in porins, and using the mechanisms for exclusion of beta-lactams by way of efflux pumps. Resistance may result from intrinsic properties of organisms, through gene mutations, and through plasmid- and transposon-specified genes.

## Interactions and regulation (reference wiring, genes placed by orthology)
* Key: -> activation, -| inhibition, => induced expression, =| repressed expression, --- binding, -+- dissociation, ..> indirect effect, -/- lost interaction, ... state change.
* STH8232_0010 [ampC] -| beta-Lactam antibiotics
* beta-Lactam antibiotics -| pbp1a; pbp1b; pbp2A; pbp2b; pbp2X
* beta-Lactam antibiotics -> obp1 group (obp1, amiC, optF, amiF1, STH8232_0261 [oppA]) (indirect effect)
* STH8232_0916 [penP] -| beta-Lactam antibiotics

## Genes
* pbp2b (STH8232_0804): penicillin-binding protein 2B [K00687]
* STH8232_0010: hypothetical protein [K01467; EC 3.5.2.6]
* pbp1b (STH8232_2152): penicillin-binding protein 1B [K03693]
* pbp1a (STH8232_0324): penicilliN-binding protein 1A [K05366; EC 2.4.99.28, 3.4.16.4]
* optF (STH8232_0272): oligopeptide transport system ATP-binding protein [K10823]
* amiF1 (STH8232_1664): oligopeptide transport system ATP-binding protein [K10823]
* pbp2A (STH8232_0309): penicilliN-binding protein 2A [K12555; EC 2.4.99.28, 3.4.16.4]
* pbp2X (STH8232_1959): penicillin-binding protein 2X [K12556]
* STH8232_0261: ABC transporter, substrate-binding protein (fragment) [K15580]
* obp1 (STH8232_1668): oligopeptide binding protein 1 [K15580]
* amiC (STH8232_1667): oligopeptide transport system permease protein [K15581]
* STH8232_0916: hypothetical protein [K17836; EC 3.5.2.6]
